Transport, Outer Membrane Porin in an organism or community that the file does not name
Subsystem of bin13.mdl (vicru93/Community-scale-metabolic-modelling-in-AD), a genome-scale metabolic model of an organism or community that the file does not name. It holds 4 reactions and 2 genes.
The model file names no subsystems; reactions are grouped by the subsystem or pathway that their identifiers have in BiGG, VMH, KEGG or MetaCyc, so a group may be only a fragment of its pathway.

1. Ammonia transport via diffusion
   NH3 [extracellular space] ⇌ NH3 [cytosol]
   Genes: bin13.fa_assembly.RAST.CDS.725_mRNA and bin13.fa_assembly.RAST.CDS.725
   Rhea 28749; MetaNetX MNXR101950

2. ethanol transport via diffusion (extracellular to periplasm)
   Ethanol [cytosol] ⇌ Ethanol [extracellular space]
   MetaNetX MNXR97980

3. Dimethyl sulfide transport via diffusion (extracellular to periplasm)
   Methyl sulfide [cytosol] ⇌ Methyl sulfide [extracellular space]
   MetaNetX MNXR97534

4. thiosulfate transport via diffusion (extracellular to periplasm)
   H2S2O3 [cytosol] ⇌ H2S2O3 [extracellular space]
   MetaNetX MNXR104966